# Metabolic pathways - Rissa tridactyla (black-legged kittiwake) (part 14 of 14)
KEGG pathway rtd01100
Organism: Rissa tridactyla (black-legged kittiwake) (Eukaryotes > Animals > Birds > other Neoaves)
Projected from a reference pathway through KEGG orthologs, so not all of it need apply to this organism.

Other genes on the map
B4GALNT3 (128915358): beta-1,4-N-acetylgalactosaminyltransferase 3 isoform X1 [K09656; EC 2.4.1.244]
B4GALNT4 (128908721): N-acetyl-beta-glucosaminyl-glycoprotein 4-beta-N-acetylgalactosaminyltransferase 1 [K09657; EC 2.4.1.244]
CHST8 (128909345): carbohydrate 4-sulfotransferase 8 [K09672; EC 2.8.2.-]
CHST9 (128905596): carbohydrate 4-sulfotransferase 9 [K09673; EC 2.8.2.-]
CHST10 (128917666): carbohydrate 3-sulfotransferase 10 [K09674; EC 2.8.2.-]
B3GAT2 (128906952): galactosylgalactosylxylosylprotein 3-beta-glucuronosyltransferase 2 [K10157; EC 2.4.1.135]
128908718: acyl-CoA (8-3)-desaturase-like [K10224; EC 1.14.19.44]
128908780: acyl-CoA (8-3)-desaturase-like [K10224; EC 1.14.19.44]
128909505: acyl-CoA (8-3)-desaturase-like [K10224; EC 1.14.19.44]
NDUFB11 (128903515): LOW QUALITY PROTEIN: NADH dehydrogenase [ubiquinone] 1 beta subcomplex subunit 11, mitochondrial [K11351]
NDUFA12 (128900199): NADH dehydrogenase [ubiquinone] 1 alpha subcomplex subunit 12 [K11352]
NDUFA13 (128900620): NADH dehydrogenase [ubiquinone] 1 alpha subcomplex subunit 13 [K11353]
PDHX (128909436): dihydrolipoamide dehydrogenase-binding protein of pyruvate dehydrogenase complex [K13997]
PFKFB2 (128900176): 6-phosphofructo-2-kinase/fructose-2, 6-bisphosphatase 2 isoform X1 [K19029; EC 2.7.1.105, 3.1.3.46]
128915648: 6-phosphofructo-2-kinase/fructose-2, 6-bisphosphatase 4 isoform X1 [K19030; EC 2.7.1.105, 3.1.3.46]
128900094: fumarylacetoacetate hydrolase domain-containing protein 2-like [K29029; EC 5.3.2.2]

Modules complete in this genome
Steroid hormone biosynthesis, cholesterol => pregnenolone => progesterone (M00107)
C19/C18-Steroid hormone biosynthesis, pregnenolone => androstenedione => estrone (M00110)
Serine biosynthesis, glycerate-3P => serine (M00020)
GABA (gamma-Aminobutyrate) shunt (M00027)
Thyroid hormone biosynthesis, tyrosine => triiodothyronine/thyroxine (M00043)
C10-C20 isoprenoid biosynthesis, non-plant eukaryotes (M00367)
Urea cycle (M00029)
Methionine degradation (M00035)
Ubiquinone biosynthesis, eukaryotes, 4-hydroxybenzoate + polyprenyl-PP => ubiquinone (M00128)
Ascorbate biosynthesis, animals, glucose-1P => ascorbate (M00129)
Pyrimidine degradation, uracil => beta-alanine, thymine => 3-aminoisobutanoate (M00046)
Adenine ribonucleotide biosynthesis, IMP => ADP,ATP (M00049)
Guanine ribonucleotide biosynthesis, IMP => GDP,GTP (M00050)
Pyrimidine ribonucleotide biosynthesis, UMP => UDP/UTP,CDP/CTP (M00052)
Inositol phosphate metabolism, PI=> PIP2 => Ins(1,4,5)P3 => Ins(1,3,4,5)P4 (M00130)
Inositol phosphate metabolism, Ins(1,3,4,5)P4 => Ins(1,3,4)P3 => myo-inositol (M00131)
Inositol phosphate metabolism, Ins(1,3,4)P3 => phytate (M00132)
Polyamine biosynthesis, arginine => ornithine => putrescine (M00134)
Lysine degradation, lysine => saccharopine => acetoacetyl-CoA (M00032)
Deoxyribonucleotide biosynthesis, ADP/GDP/CDP/UDP => dATP/dGTP/dCTP/dUTP (M00053)
Leucine degradation, leucine => acetoacetate + acetyl-CoA (M00036)
beta-Oxidation, acyl-CoA synthesis (M00086)
GABA biosynthesis, eukaryotes, putrescine => GABA (M00135)
Lactosylceramide biosynthesis (M00066)
C1-unit interconversion, eukaryotes (M00141)
NADH:ubiquinone oxidoreductase, mitochondria (M00142)
N-glycan precursor biosynthesis (M00055)
Glycosaminoglycan biosynthesis, linkage tetrasaccharide (M00057)
Glycosaminoglycan biosynthesis, chondroitin sulfate backbone (M00058)
Glycosaminoglycan biosynthesis, heparan sulfate backbone (M00059)
Cysteine biosynthesis, homocysteine + serine => cysteine (M00338)
Melatonin biosynthesis, animals, tryptophan => serotonin => melatonin (M00037)
Tryptophan metabolism, tryptophan => kynurenine => 2-aminomuconate (M00038)
Catecholamine biosynthesis, tyrosine => dopamine => noradrenaline => adrenaline (M00042)
Tyrosine degradation, tyrosine => homogentisate (M00044)
Histidine degradation, histidine => N-formiminoglutamate => glutamate (M00045)
Creatine pathway (M00047)
Citrate cycle, first carbon oxidation, oxaloacetate => 2-oxoglutarate (M00010)
Glycolysis, core module involving three-carbon compounds (M00002)
Gluconeogenesis, oxaloacetate => fructose-6P (M00003)
Pentose phosphate pathway (Pentose phosphate cycle) (M00004)
PRPP biosynthesis, ribose-5P => PRPP (M00005)
Pentose phosphate pathway, oxidative phase, glucose-6P => ribulose-5P (M00006)
Glycolysis (Embden-Meyerhof pathway), glucose => pyruvate (M00001)
Glutathione biosynthesis, glutamate => glutathione (M00118)
Fatty acid elongation in endoplasmic reticulum (M00415)
Pentose phosphate pathway, non-oxidative phase, fructose-6P => ribose-5P (M00007)
Glucuronate pathway (uronate pathway) (M00014)
Proline biosynthesis, glutamate => proline (M00015)
Coenzyme A biosynthesis, pantothenate => CoA (M00120)
C5 isoprenoid biosynthesis, mevalonate pathway (M00095)
Acylglycerol degradation (M00098)
Sphingosine biosynthesis (M00099)
Sphingosine degradation (M00100)
Propanoyl-CoA metabolism, propanoyl-CoA => succinyl-CoA (M00741)
Cytochrome bc1 complex respiratory unit (M00151)
Cytochrome bc1 complex (M00152)
Cytochrome c oxidase (M00154)
UDP-Glc biosynthesis, Glc => UDP-Glc (M00549)
Betaine biosynthesis, choline => betaine (M00555)
Glycine cleavage system (M00621)
Galactose degradation, Leloir pathway, galactose => alpha-D-glucose-1P (M00632)
UDP-Gal biosynthesis, Gal => UDP-Gal (M00554)
Sulfoglycolipids biosynthesis, ceramide/1-alkyl-2-acylglycerol => sulfatide/seminolipid (M00067)
Glycosphingolipid biosynthesis, globo-series, LacCer => Gb4Cer (M00068)
Glycosphingolipid biosynthesis, ganglio series, LacCer => GT3 (M00069)
Glycosphingolipid biosynthesis, lacto-series, LacCer => Lc4Cer (M00070)
Glycosphingolipid biosynthesis, neolacto-series, LacCer => nLc4Cer (M00071)
N-glycosylation by oligosaccharyltransferase (M00072)
N-glycan precursor trimming (M00073)
N-glycan biosynthesis, complex type (M00075)
Dermatan sulfate degradation (M00076)
Chondroitin sulfate degradation (M00077)
F-type ATPase, eukaryotes (M00158)
Heparan sulfate degradation (M00078)
Keratan sulfate degradation (M00079)
Fatty acid biosynthesis, initiation (M00082)
Fatty acid biosynthesis, elongation (M00083)
Pyruvate oxidation, pyruvate => acetyl-CoA (M00307)
Fatty acid elongation in mitochondria (M00085)
beta-Oxidation (M00087)
Triacylglycerol biosynthesis (M00089)
Phosphatidylcholine (PC) biosynthesis, choline => PC (M00090)
Phosphatidylcholine (PC) biosynthesis, PE => PC (M00091)
Phosphatidylethanolamine (PE) biosynthesis, ethanolamine => PE (M00092)
Ceramide biosynthesis (M00094)
beta-Oxidation, peroxisome, VLCFA (M00861)
Fatty acid biosynthesis in mitochondria, animals (M00873)
Heme biosynthesis, animals and fungi, glycine => heme (M00868)
Tetrahydrobiopterin biosynthesis, GTP => BH4 (M00842)
Arginine biosynthesis, ornithine => arginine (M00844)
Glycogen degradation, glycogen => glucose-6P (M00855)
Glycogen biosynthesis, glucose-1P => glycogen/starch (M00854)
Lipoic acid biosynthesis, eukaryotes, octanoyl-ACP => dihydrolipoyl-H (M00882)
Lipoic acid biosynthesis, animals and bacteria, octanoyl-ACP => dihydrolipoyl-H => dihydrolipoyl-E2 (M00883)
Molybdenum cofactor biosynthesis, GTP => molybdenum cofactor (M00880)
UDP-GlcNAc biosynthesis, eukaryotes, Fru-6P => UDP-GlcNAc (M00892)
O-glycan biosynthesis, mannose type (core M3) (M00872)
beta-Oxidation, peroxisome, tri/dihydroxycholestanoyl-CoA => choloyl/chenodeoxycholoyl-CoA (M00862)
Pyrimidine deoxyribonucleotide biosynthesis, UDP => dTTP (M00938)
Proline degradation, proline => glutamate (M00970)
Proline metabolism (M00972)
Guanine ribonucleotide degradation, GMP => Urate (M00959)
CMP-Neu5Ac/Neu5Gc biosynthesis, animals, UDP-GlcNAc => CMP-Neu5Ac => CMP-Neu5Gc (M00955)
Betaine metabolism, animals, betaine => glycine (M00974)
Adenine ribonucleotide degradation, AMP => Urate (M00958)
GDP-L-Fuc biosynthesis, GDP-Man => GDP-L-Fuc (M01016)
GPI-anchor remodeling (M00983)
UDP-GlcNAc biosynthesis, GlcNAc => UDP-GlcNAc (M01003)
GDP-Man biosynthesis, Man => GDP-Man (M01015)
GDP-L-Fuc biosynthesis, L-Fuc => GDP-L-Fuc (M01001)
GDP-Man biosynthesis, Fru-6P => GDP-Man (M01000)
C19-Steroid hormone biosynthesis, pregnenolone => testosterone => dihydrotestosterone (M00976)

Related pathways
Glycolysis / Gluconeogenesis; Citrate cycle (TCA cycle); Pentose phosphate pathway; Pentose and glucuronate interconversions; Fructose and mannose metabolism; Galactose metabolism; Ascorbate and aldarate metabolism; Fatty acid biosynthesis; Fatty acid elongation; Fatty acid degradation; Steroid biosynthesis; Primary bile acid biosynthesis; Ubiquinone and other terpenoid-quinone biosynthesis; Steroid hormone biosynthesis; Oxidative phosphorylation; Arginine biosynthesis; Purine metabolism; Caffeine metabolism; Pyrimidine metabolism; Alanine, aspartate and glutamate metabolism; Glycine, serine and threonine metabolism; Cysteine and methionine metabolism; Valine, leucine and isoleucine degradation; Valine, leucine and isoleucine biosynthesis; Lysine degradation; Arginine and proline metabolism; Histidine metabolism; Tyrosine metabolism; Phenylalanine metabolism; Tryptophan metabolism; Phenylalanine, tyrosine and tryptophan biosynthesis; beta-Alanine metabolism; Taurine and hypotaurine metabolism; Phosphonate and phosphinate metabolism; Selenocompound metabolism; D-Amino acid metabolism; Glutathione metabolism; Starch and sucrose metabolism; N-Glycan biosynthesis; Other glycan degradation; Mucin type O-glycan biosynthesis; Various types of N-glycan biosynthesis; Other types of O-glycan biosynthesis; Mannose type O-glycan biosynthesis; Amino sugar and nucleotide sugar metabolism; Neomycin, kanamycin and gentamicin biosynthesis; Glycosaminoglycan degradation; Glycosaminoglycan biosynthesis - chondroitin sulfate / dermatan sulfate; Glycosaminoglycan biosynthesis - keratan sulfate; Glycosaminoglycan biosynthesis - heparan sulfate / heparin; Glycerolipid metabolism; Inositol phosphate metabolism; Glycosylphosphatidylinositol (GPI)-anchor biosynthesis; Glycerophospholipid metabolism; Ether lipid metabolism; Arachidonic acid metabolism; Linoleic acid metabolism; alpha-Linolenic acid metabolism; Sphingolipid metabolism; Glycosphingolipid biosynthesis - lacto and neolacto series; Glycosphingolipid biosynthesis - globo and isoglobo series; Glycosphingolipid biosynthesis - ganglio series; Pyruvate metabolism; Glyoxylate and dicarboxylate metabolism; Propanoate metabolism; Butanoate metabolism; One carbon pool by folate; Thiamine metabolism; Riboflavin metabolism; Vitamin B6 metabolism; Nicotinate and nicotinamide metabolism; Pantothenate and CoA biosynthesis; Biotin metabolism; Lipoic acid metabolism; Folate biosynthesis; Retinol metabolism; Porphyrin metabolism; Terpenoid backbone biosynthesis; Nitrogen metabolism; Sulfur metabolism; Metabolism of xenobiotics by cytochrome P450; Drug metabolism - cytochrome P450; Drug metabolism - other enzymes; Biosynthesis of unsaturated fatty acids
